One subsystem of 312175.13 (emmamglass/PATHGENN), a genome-scale metabolic model of Leptospira interrogans serovar Bataviae: 9 reactions and 30 genes.
The model file names no subsystems; reactions are grouped by the subsystem or pathway that their identifiers have in BiGG, VMH, KEGG or MetaCyc, so a group may be only a fragment of its pathway.
The model names genes by KEGG entries, such as lil:LA_0828. These are probably homologs, not this organism's own genes.

1. Acetyl-Coa C-Acyltransferase, Putative / 3-Ketoacyl-Coa Thiolase, Putative, EC 2.3.1.9
   2 Acetyl-CoA ⇌ CoA + Acetoacetyl-CoA  (cytosol)
   Genes: lil:LA_0828 or lil:LA_4139 or lil:LA_0457 or lil:LA_3135

2. Long-Chain-3-Hydroxyacyl-Coa Dehydrogenase, EC 1.1.1.211, 1.1.1.35
   NAD + (S)-3-Hydroxybutyryl-CoA ⇌ NADH + H+ + Acetoacetyl-CoA  (cytosol)
   Genes: vcp:H9L18_12175

3. Butanoyl-CoA:oxygen 2-oxidoreductase, EC 1.3.3.6, 1.3.8.1, 1.3.99.-
   FAD + Butyryl-CoA ⇌ Crotonyl-CoA + FADH2  (cytosol)
   Genes: lil:LA_3627 or lic:LIC_12551 or lic:LIC_11350 or lkm:EFP84_03675 or bsed:DN745_03645 or lic:LIC_13281 or laj:A0128_11770 or lil:LA_1930 or fnu:FN1424 or lil:LA_3363 or sfla:SPHFLASMR4Y_01522 or lkm:EFP84_15395

4. Probable Enoyl-Coa Hydratase/Isomerase, EC 4.2.1.-, 4.2.1.17, 4.2.1.55
   H2O + Crotonyl-CoA ⇌ (S)-3-Hydroxybutyryl-CoA  (cytosol)
   Genes: lil:LA_1032 or lic:LIC_12495 or lie:LIF_A2699 or lie:LIF_A1847 or lis:LIL_10573

5. Lauroyl-CoA:(acceptor) 2,3-oxidoreductase, EC 1.3.3.6, 1.3.99.-, 1.3.99.13
   (2E)-Dodecenoyl-CoA + FADH2 → Lauroyl-CoA + FAD  (cytosol)
   Genes: lil:LA_3627 or lic:LIC_12551 or lic:LIC_11350 or lkm:EFP84_03675 or bsed:DN745_03645 or lic:LIC_13281 or laj:A0128_11770 or lil:LA_1930 or lil:LA_3363 or sfla:SPHFLASMR4Y_01522 or lkm:EFP84_15395

6. Octanoyl-CoA:oxygen 2-oxidoreductase, EC 1.3.3.6, 1.3.99.-, 1.3.99.13
   (2E)-Octenoyl-CoA + FADH2 → Octanoyl-CoA + FAD  (cytosol)
   Genes: lil:LA_3627 or lic:LIC_12551 or lic:LIC_11350 or lkm:EFP84_03675 or bsed:DN745_03645 or lic:LIC_13281 or laj:A0128_11770 or lil:LA_1930 or lil:LA_3363 or sfla:SPHFLASMR4Y_01522 or lkm:EFP84_15395

7. Decanoyl-CoA:(acceptor) 2,3-oxidoreductase, EC 1.3.3.6, 1.3.99.-, 1.3.99.13
   (2E)-Decenoyl-CoA + FADH2 → Decanoyl-CoA + FAD  (cytosol)
   Genes: lil:LA_3627 or lic:LIC_12551 or lic:LIC_11350 or lkm:EFP84_03675 or bsed:DN745_03645 or lic:LIC_13281 or laj:A0128_11770 or lil:LA_1930 or lil:LA_3363 or sfla:SPHFLASMR4Y_01522 or lkm:EFP84_15395

8. primary_alcohol:NAD+ oxidoreductase, EC 1.1.1.1, 1.1.1.71
   1-Alcohol + NAD ⇌ RCHO + NADH + H+  (cytosol)
   Genes: tpe:Tpen_1516 or lil:LA_3354 or lic:LIC_11586 or bxe:Bxe_C1266 or lic:LIC_11357 or lil:LA_0325

9. Aldehyde:NAD+ oxidoreductase, EC 1.2.1.3, 1.2.1.5
   H2O + NAD + RCHO ⇌ Fatty acid + NADH + 2 H+  (cytosol)
   Genes: sld:T261_0279 or lil:LA_0869

Genes: lil:LA_0828, lil:LA_4139, lil:LA_0457, lil:LA_3135, lil:LA_3627, lic:LIC_12551, lic:LIC_11350, lkm:EFP84_03675, bsed:DN745_03645, lic:LIC_13281, laj:A0128_11770, lil:LA_1930, fnu:FN1424, lil:LA_3363, sfla:SPHFLASMR4Y_01522, lkm:EFP84_15395, lil:LA_1032, lic:LIC_12495, lie:LIF_A2699, lie:LIF_A1847, lis:LIL_10573, tpe:Tpen_1516, lil:LA_3354, lic:LIC_11586, bxe:Bxe_C1266, lic:LIC_11357, lil:LA_0325, sld:T261_0279, lil:LA_0869, vcp:H9L18_12175

Subsystem: Fatty Acid Degradation